Transport, extracellular in an organism or community that the file does not name
Subsystem of SRR9221938.asm1 (Gibbons-Lab/2021_microbiome_course_data), a genome-scale metabolic model of an organism or community that the file does not name. It holds 40 reactions and 37 genes.
The model file names no subsystems; reactions are grouped by the subsystem or pathway that their identifiers have in BiGG, VMH, KEGG or MetaCyc, so a group may be only a fragment of its pathway.

reaction | equation | compartment | EC | gene rule | PMID
ACALDt: Acetaldehyde reversible transport | Acetaldehyde [extracellular space] <=> Acetaldehyde [cytosol] | several | - | none (spontaneous) | -
ACMANApts: N-acetyl-D-mannosamine transport via PTS | N-Acetyl-D-mannosamine [extracellular space] + Phosphoenolpyruvate [cytosol] => N-Acetyl-D-mannosamine 6-phosphate [cytosol] + Pyruvate [cytosol] | several | - | k141_141_6 | -
ACNAMt2: N-acetylneuraminate proton symport | N-Acetylneuraminate [extracellular space] + H+ [extracellular space] => N-Acetylneuraminate [cytosol] + H+ [cytosol] | several | - | k141_45_4 | -
ALAt2r: L alanine reversible transport via proton symport | L-Alanine [extracellular space] + H+ [extracellular space] => L-Alanine [cytosol] + H+ [cytosol] | several | - | k141_218_26 or k141_239_11 | -
ALAt4: Alanine-Sodium symporter | L-Alanine [extracellular space] + Sodium [extracellular space] => L-Alanine [cytosol] + Sodium [cytosol] | several | - | k141_195_32 or k141_218_26 or k141_239_11 | -
ARGt2r: L arganine reversible transport via proton symport | L-Arginine [extracellular space] + H+ [extracellular space] => L-Arginine [cytosol] + H+ [cytosol] | several | - | k141_195_51 | -
ASNt4: L-asparagine transport in via sodium symport | L-Asparagine [extracellular space] + Sodium [extracellular space] => L-Asparagine [cytosol] + Sodium [cytosol] | several | - | k141_195_32 | -
BTNt2i: Biotin uptake | Biotin [extracellular space] + H+ [extracellular space] => Biotin [cytosol] + H+ [cytosol] | several | - | k141_51_29 | -
BZt: Benzoate transport (diffusion) | Benzoate [extracellular space] <=> Benzoate [cytosol] | several | - | none (spontaneous) | -
CAATPS | ATP [cytosol] + 2 Calcium [cytosol] + H2O [cytosol] => ADP [cytosol] + 2 Calcium [extracellular space] + H+ [extracellular space] + Phosphate [cytosol] | several | - | k141_119_6 | -
CITt2r: Citrate reversible transport via symport | Citrate [extracellular space] + H+ [extracellular space] => Citrate [cytosol] + H+ [cytosol] | several | - | k141_25_32 | -
CO2t: CO2 transporter via diffusion | CO2 [extracellular space] <=> CO2 [cytosol] | several | - | none (spontaneous) | -
DRIBabc: Deoxyribose transport via ABC system | ATP [cytosol] + Deoxyribose [extracellular space] + H2O [cytosol] => ADP [cytosol] + Deoxyribose [cytosol] + H+ [cytosol] + Phosphate [cytosol] | several | - | k141_147_18 and k141_147_22 and k141_204_17 and k141_95_15 | -
ETHAt: Ethanolamine transport via diffusion  extracellular | Ethanolamine [extracellular space] <=> Ethanolamine [cytosol] | several | - | k141_146_10 | -
FE2t: Iron  II  transport | Fe2+ [extracellular space] => Fe2+ [cytosol] | several | - | k141_127_2 or k141_147_5 or k141_47_22 or k141_47_23 or k141_47_24 or k141_81_3 or k141_82_10 or k141_9_2 | -
FORGLUt: Transport of N-Formimidoyl-L-Glutamate | N-Formimidoyl-L-glutamate [cytosol] <=> N-Formimidoyl-L-glutamate [extracellular space] | several | - | - | -
FORt: Formate transport via diffusion | Formate [cytosol] => Formate [extracellular space] | several | - | k141_167_34 | -
FRUpts2: Fructose transport via PEP:Pyr PTS (f6p generating) | D-Fructose [extracellular space] + Phosphoenolpyruvate [cytosol] => D-Fructose 6-phosphate [cytosol] + Pyruvate [cytosol] | several | - | (k141_80_28 and k141_80_29) or (k141_80_27 and k141_80_28 and k141_80_29) | -
FUMt2_2: Fumarate transport via proton symport (2 H) | Fumarate [extracellular space] + 2 H+ [extracellular space] => Fumarate [cytosol] + 2 H+ [cytosol] | several | - | k141_197_14 | -
GLYCLTt: Glycolate transport via diffusion | Glycolate [extracellular space] <=> Glycolate [cytosol] | several | - | - | -
GLYt2r: Glycine reversible transport via proton symport | Glycine [extracellular space] + H+ [extracellular space] => Glycine [cytosol] + H+ [cytosol] | several | - | k141_218_26 or k141_239_11 | -
GLYt4: Glycine transport via sodium symport | Glycine [extracellular space] + Sodium [extracellular space] => Glycine [cytosol] + Sodium [cytosol] | several | - | k141_195_32 or k141_218_26 | -
GUAt: Guanine transport | Guanine [extracellular space] <=> Guanine [cytosol] | several | - | k141_180_6 | -
GUAt2r: Guanine reversible transport via proton symport | Guanine [extracellular space] + H+ [extracellular space] => Guanine [cytosol] + H+ [cytosol] | several | - | k141_82_5 | -
H2Ot: H2O transport via diffusion | H2O [extracellular space] <=> H2O [cytosol] | several | - | none (spontaneous) | -
HXANt2r: Hypoxanthine reversible transport via proton symport | H+ [extracellular space] + Hypoxanthine [extracellular space] => H+ [cytosol] + Hypoxanthine [cytosol] | several | - | k141_82_5 | -
Kt2r: Potassium reversible transport  via proton symport | H+ [extracellular space] + Potassium [extracellular space] => H+ [cytosol] + Potassium [cytosol] | several | - | k141_68_4 or k141_68_5 or (k141_68_4 and k141_68_5) | -
MALTt2: Maltose transport in via proton symport | H+ [extracellular space] + Maltose [extracellular space] => H+ [cytosol] + Maltose [cytosol] | several | - | k141_45_4 | -
MALt2_2: Malate transport via proton symport (2 H) | 2 H+ [extracellular space] + L-Malate [extracellular space] => 2 H+ [cytosol] + L-Malate [cytosol] | several | - | k141_197_14 | -
MANt2: D mannose transport in via proton symport | H+ [extracellular space] + D-Mannose [extracellular space] => H+ [cytosol] + D-Mannose [cytosol] | several | - | k141_45_4 | -
NACt: Nicotinic acid transport | Nicotinate [extracellular space] <=> Nicotinate [cytosol] | several | - | k141_51_27 | -
NAt3_1: Sodium proton antiporter  HNA is 11 | H+ [extracellular space] + Sodium [cytosol] => H+ [cytosol] + Sodium [extracellular space] | several | - | k141_195_19 or k141_80_88 | -
NOt: NO transport (diffusion) | Nitric oxide [extracellular space] <=> Nitric oxide [cytosol] | several | - | - | -
PIt2r: Phosphate reversible transport via symport | H+ [extracellular space] + Phosphate [extracellular space] => H+ [cytosol] + Phosphate [cytosol] | several | - | k141_253_3 | -
PYDXNtr: Pyridoxine transport via diffusion | Pyridoxine [extracellular space] <=> Pyridoxine [cytosol] | several | - | - | -
SPMDt3i: Spermidine transport in via proton antiport | H+ [extracellular space] + Spermidine [cytosol] => H+ [cytosol] + Spermidine [extracellular space] | several | - | - | -
SUCCt2r: Succinate transport via proton symport | H+ [extracellular space] + Succinate [extracellular space] => H+ [cytosol] + Succinate [cytosol] | several | - | k141_197_14 | -
THYMt: Thymine reversible transport via facilated diffusion | Thymine [extracellular space] <=> Thymine [cytosol] | several | - | k141_180_6 | -
URAt: Uracil transport via facilated diffusion | Uracil [extracellular space] <=> Uracil [cytosol] | several | - | k141_141_34 or k141_180_6 | -
XYLt: D xylose reversible transport | D-Xylose [extracellular space] <=> D-Xylose [cytosol] | several | - | k141_247_6 or (k141_80_28 and k141_80_29) | -